Metabolic pathways - Streptomyces incarnatus (part 6 of 9)
KEGG pathway sinn01100
Organism: Streptomyces incarnatus (Prokaryotes > Bacteria > Actinomycetota > Streptomyces)
The steps and any description are KEGG's general ones. This genome's genes are matched to them by orthology.

## Further reactions
* Very-long-chain acyl-CoA <=> Very-long-chain alpha-carboxyacyl-CoA. ATP + Very-long-chain acyl-CoA + HCO3- <=> ADP + Orthophosphate + Very-long-chain alpha-carboxyacyl-CoA (R13256, EC 6.4.1.-). Catalysed by acetyl-CoA/propionyl-CoA/long-chain acyl-CoA carboxylase, biotin carboxylase, biotin carboxyl carrier protein: ABB07_14335, ABB07_18340; propionyl-CoA/long-chain acyl-CoA carboxylase carboxyl transferase subunit: ABB07_14315; acyl-CoA carboxylase epsilon subunit: ABB07_14320.
* (2R)-O-Phospho-3-sulfolactate <=> (2R)-3-Sulfolactate. (2R)-O-Phospho-3-sulfolactate + H2O <=> (2R)-3-Sulfolactate + Orthophosphate (R05789, EC 3.1.3.71). Catalysed by 2-phosphosulfolactate phosphatase: ABB07_02475.
* (2R)-3-Sulfolactate <=> 3-Sulfopyruvate. (2R)-3-Sulfolactate + NAD+ <=> 3-Sulfopyruvate + NADH + H+ (R07136, EC 1.1.1.37). Catalysed by malate dehydrogenase: ABB07_14795.
* D-Mannonate <=> 2-Dehydro-3-deoxy-D-gluconate. D-Mannonate <=> 2-Dehydro-3-deoxy-D-gluconate + H2O (R05606, EC 4.2.1.8). Catalysed by mannonate dehydratase: ABB07_37410.
* 3-Oxopropanoate <=> Acetyl-CoA. 3-Oxopropanoate + CoA + NAD+ <=> Acetyl-CoA + CO2 + NADH + H+ (R00705, EC 1.2.1.18, 1.2.1.27). Catalysed by malonate-semialdehyde dehydrogenase (acetylating) / methylmalonate-semialdehyde dehydrogenase: ABB07_24450.
* 3-Oxopropanoate <=> Acetyl-CoA. 3-Oxopropanoate + CoA + NADP+ <=> Acetyl-CoA + CO2 + NADPH + H+ (R00706, EC 1.2.1.18). Catalysed by malonate-semialdehyde dehydrogenase (acetylating) / methylmalonate-semialdehyde dehydrogenase: ABB07_24450.
* 6-Deoxydihydrokalafungin + Reduced FMN + Oxygen <=> Dihydrokalafungin + FMN + H2O (R09314, EC 1.14.14.-). Catalysed by two-component flavin-dependent monooxygenase: ABB07_36155, ABB07_39650.
* Reduced FMN <=> FMN. Reduced FMN + NAD+ <=> FMN + NADH + H+ (R05705, EC 1.5.1.-). Catalysed by flavin reductase ActVB: ABB07_27365.
* 5-Carboxymethyl-2-hydroxymuconate <=> 5-Carboxy-2-oxohept-3-enedioate (R04379, EC 5.3.3.10). Catalysed by 5-carboxymethyl-2-hydroxymuconate isomerase: ABB07_27195, ABB07_36125.
* Acetoacetate <=> (R)-3-Hydroxybutanoate. (R)-3-Hydroxybutanoate + NAD+ <=> Acetoacetate + NADH + H+ (R01361, EC 1.1.1.30). Catalysed by 3-hydroxybutyrate dehydrogenase: ABB07_37210.
* Uracil <=> (Z)-3-Ureidoacrylate peracid. Uracil + Reduced FMN + Oxygen <=> (Z)-3-Ureidoacrylate peracid + FMN (R09936, EC 1.14.99.46). Catalysed by flavin reductase: ABB07_39600.
* 3-Aminopropanal <=> beta-Alanine. 3-Aminopropanal + NAD+ + H2O <=> beta-Alanine + NADH + H+ (R00904, EC 1.2.1.3). Catalysed by aldehyde dehydrogenase (NAD+): ABB07_14390, ABB07_17185, ABB07_26725, ABB07_30080, ABB07_34795, ABB07_37995.
* 8-Amino-7-(carboxyamino)nonanoate <=> Dethiobiotin. 8-Amino-7-(carboxyamino)nonanoate + ATP <=> Dethiobiotin + ADP + Orthophosphate (R12934, EC 6.3.3.3). Catalysed by dethiobiotin synthetase: ABB07_32585.
* CDP-3,6-dideoxy-D-glucose <=> CDP-3,6-dideoxy-D-mannose (R04266, EC 5.1.3.10). Catalysed by CDP-paratose 2-epimerase: ABB07_18125.
* UDP-N-acetyl-alpha-D-glucosamine <=> UDP-N-acetyl-2-amino-2-deoxy-D-glucuronate. UDP-N-acetyl-alpha-D-glucosamine + 2 NAD+ + H2O <=> UDP-N-acetyl-2-amino-2-deoxy-D-glucuronate + 2 NADH + 2 H+ (R00421, EC 1.1.1.136). Catalysed by UDP-N-acetyl-D-glucosamine dehydrogenase: ABB07_15090, ABB07_18250, ABB07_36775.
* UDP-2-acetamido-3-amino-2,3-dideoxy-alpha-D-glucuronate <=> UDP-2,3-diacetamido-2,3-dideoxy-alpha-D-glucuronate. Acetyl-CoA + UDP-2-acetamido-3-amino-2,3-dideoxy-alpha-D-glucuronate <=> CoA + UDP-2,3-diacetamido-2,3-dideoxy-alpha-D-glucuronate (R10100, EC 2.3.1.201). Catalysed by UDP-2-acetamido-3-amino-2,3-dideoxy-glucuronate N-acetyltransferase: ABB07_36790.
* Decaprenol phosphate + UDP-N-acetyl-D-glucosamine <=> GlcNAc-pyrophosphoryldecaprenol. UDP-N-acetyl-D-glucosamine + Decaprenol phosphate <=> UMP + GlcNAc-pyrophosphoryldecaprenol (R12075, EC 2.7.8.35). Catalysed by UDP-GlcNAc:undecaprenyl-phosphate/decaprenyl-phosphate GlcNAc-1-phosphate transferase: ABB07_12345, ABB07_18050.
* 1D-myo-Inositol 3-phosphate <=> myo-Inositol. 1D-myo-Inositol 3-phosphate + H2O <=> myo-Inositol + Orthophosphate (R01187, EC 3.1.3.25). Catalysed by myo-inositol-1(or 4)-monophosphatase: ABB07_02255, ABB07_03485, ABB07_09455.
* 3-Deoxy-D-manno-octulosonate <=> CMP-3-deoxy-D-manno-octulosonate. CTP + 3-Deoxy-D-manno-octulosonate <=> Diphosphate + CMP-3-deoxy-D-manno-octulosonate (R03351, EC 2.7.7.38). Catalysed by 3-deoxy-manno-octulosonate cytidylyltransferase (CMP-KDO synthetase): ABB07_08855.
* L-Tyrosine <=> 3,4-Dihydroxy-L-phenylalanine. L-Tyrosine + Oxygen <=> 3,4-Dihydroxy-L-phenylalanine + H2O (R00731, EC 1.14.18.1). Catalysed by tyrosinase: ABB07_24575, ABB07_34930.
* 2-Oxo-2,3-dihydrofuran-5-acetate <=> 3-Oxoadipate. 2-Oxo-2,3-dihydrofuran-5-acetate + H2O <=> 3-Oxoadipate (R02991, EC 3.1.1.24). Catalysed by 3-oxoadipate enol-lactonase / 4-carboxymuconolactone decarboxylase: ABB07_05225, ABB07_06770.
* 1-Acyl-sn-glycerol 3-phosphate <=> Phosphatidate. Phosphatidate + CoA <=> 1-Acyl-sn-glycerol 3-phosphate + Acyl-CoA (R02241, EC 2.3.1.51). Catalysed by 1-acyl-sn-glycerol-3-phosphate acyltransferase: ABB07_27740, ABB07_29755, ABB07_30910, ABB07_32685.
* 1,2-Diacyl-sn-glycerol <=> Triacylglycerol. Triacylglycerol + CoA <=> 1,2-Diacyl-sn-glycerol + Acyl-CoA (R02251, EC 2.3.1.20). Catalysed by wax synthase / diacylglycerol O-acyltransferase: ABB07_04025.
* 2-Hydroxy-5-methyl-1-naphthoate <=> 2,7-Dihydroxy-5-methyl-1-naphthoate. 2-Hydroxy-5-methyl-1-naphthoate + 2 Reduced ferredoxin + 2 H+ + Oxygen <=> 2,7-Dihydroxy-5-methyl-1-naphthoate + 2 Oxidized ferredoxin + H2O (R10796, EC 1.14.15.31). Catalysed by 2-hydroxy-5-methyl-1-naphthoate 7-hydroxylase: ABB07_00370.
* cis-4-Hydroxy-D-proline <=> 1-Pyrroline-4-hydroxy-2-carboxylate. cis-4-Hydroxy-D-proline + Acceptor <=> 1-Pyrroline-4-hydroxy-2-carboxylate + Reduced acceptor (R11428, EC 1.5.99.-). Catalysed by D-hydroxyproline dehydrogenase subunit beta: ABB07_04495; D-hydroxyproline dehydrogenase subunit alpha: ABB07_04505.
* 1-Pyrroline-4-hydroxy-2-carboxylate <=> 2,5-Dioxopentanoate. 1-Pyrroline-4-hydroxy-2-carboxylate + H2O <=> 2,5-Dioxopentanoate + Ammonia (R02280, EC 3.5.4.22). Catalysed by 1-pyrroline-4-hydroxy-2-carboxylate deaminase: ABB07_04510.
* 2,5-Dioxopentanoate <=> 2-Oxoglutarate. 2,5-Dioxopentanoate + NADP+ + H2O <=> 2-Oxoglutarate + NADPH + H+ (R00264, EC 1.2.1.3). Catalysed by aldehyde dehydrogenase (NAD+): ABB07_14390, ABB07_17185, ABB07_26725, ABB07_30080, ABB07_34795, ABB07_37995.
* Sedoheptulose 7-phosphate <=> D-glycero-alpha-D-manno-Heptose 7-phosphate (R09769, EC 5.3.1.28). Catalysed by D-sedoheptulose 7-phosphate isomerase: ABB07_34435.
* N-Acetylmuramic acid 6-phosphate <=> N-Acetylmuramate. N-Acetylmuramic acid 6-phosphate + H2O <=> N-Acetylmuramate + Orthophosphate (R11785, EC 3.1.3.105). Catalysed by N-acetyl-D-muramate 6-phosphate phosphatase: ABB07_08790.
* Prephenate <=> 3-(4-Hydroxyphenyl)pyruvate. Prephenate + NAD+ <=> 3-(4-Hydroxyphenyl)pyruvate + CO2 + NADH + H+ (R01728, EC 1.3.1.12). Catalysed by prephenate dehydrogenase: ABB07_29745.
* 4,5-Dihydroxyphthalate <=> 3,4-Dihydroxybenzoate. 4,5-Dihydroxyphthalate <=> 3,4-Dihydroxybenzoate + CO2 (R01635, EC 4.1.1.55). Catalysed by 4,5-dihydroxyphthalate decarboxylase: ABB07_38310.
* L-Arogenate <=> L-Phenylalanine. L-Arogenate <=> L-Phenylalanine + H2O + CO2 (R00691, EC 4.2.1.51). Catalysed by prephenate dehydratase: ABB07_19430.
* N-Acetyl-D-mannosamine <=> N-Acetylneuraminate. N-Acetylneuraminate + Orthophosphate <=> N-Acetyl-D-mannosamine + Phosphoenolpyruvate + H2O (R01804, EC 2.5.1.56). Catalysed by N-acetylneuraminate synthase: ABB07_14525.
* L-Glutamate 5-semialdehyde <=> L-Glutamate. L-Glutamate 5-semialdehyde + NADP+ + H2O <=> L-Glutamate + NADPH + H+ (R13148, EC 1.2.1.88). Catalysed by 1-pyrroline-5-carboxylate dehydrogenase: ABB07_11490.
* L-Ornithine <=> Putrescine. L-Ornithine <=> Putrescine + CO2 (R00670, EC 4.1.1.17). Catalysed by ornithine decarboxylase: ABB07_08445.
* UDP-N-acetyl-alpha-D-glucosamine <=> UDP-N-acetyl-D-mannosamine (R00420, EC 5.1.3.14). Catalysed by UDP-N-acetylglucosamine 2-epimerase (non-hydrolysing): ABB07_36770.
* Hexadecanoic acid <=> Palmitoyl-CoA. ATP + Hexadecanoic acid + CoA <=> AMP + Palmitoyl-CoA + Diphosphate (R01280, EC 6.2.1.3). Catalysed by long-chain-fatty-acid---CoA ligase: ABB07_00250, ABB07_04710, ABB07_06055, ABB07_06970, ABB07_16260, ABB07_18415, ABB07_24550, ABB07_25345, ABB07_27685, ABB07_30160, ABB07_34505, ABB07_35145, ABB07_36050.
* Ubiquinone + NADH + H+ => Ubiquinol + NAD+. Ubiquinone + NADH + H+ + 4 H+ <=> Ubiquinol + NAD+ + 4 H+ (R11945, EC 7.1.1.2). Catalysed by NADH-quinone oxidoreductase subunit A: ABB07_15930, ABB07_16140; NADH-quinone oxidoreductase subunit B: ABB07_15925, ABB07_16135; NADH-quinone oxidoreductase subunit C: ABB07_15920, ABB07_16130; NADH-quinone oxidoreductase subunit D: ABB07_16125, ABB07_17065; NADH-quinone oxidoreductase subunit E: ABB07_16120; NADH-quinone oxidoreductase subunit F: ABB07_16115; NADH-quinone oxidoreductase subunit G: ABB07_16110; NADH-quinone oxidoreductase subunit H: ABB07_15915, ABB07_16105; NADH-quinone oxidoreductase subunit I: ABB07_15910, ABB07_16100; NADH-quinone oxidoreductase subunit J: ABB07_15905, ABB07_16095; NADH-quinone oxidoreductase subunit K: ABB07_15900, ABB07_16090; NADH-quinone oxidoreductase subunit L: ABB07_15895, ABB07_16085; NADH-quinone oxidoreductase subunit M: ABB07_15890, ABB07_16080; NADH-quinone oxidoreductase subunit N: ABB07_15885, ABB07_16075.
* D-Ribose 5-phosphate <=> 5-Phospho-alpha-D-ribose 1-diphosphate. ATP + D-Ribose 5-phosphate <=> AMP + 5-Phospho-alpha-D-ribose 1-diphosphate (R01049, EC 2.7.6.1). Catalysed by ribose-phosphate pyrophosphokinase: ABB07_03210, ABB07_22200.
* D-Ribose 5-phosphate + D-Glyceraldehyde 3-phosphate + L-Glutamine <=> Pyridoxal phosphate. D-Ribose 5-phosphate + D-Glyceraldehyde 3-phosphate + L-Glutamine <=> Pyridoxal phosphate + L-Glutamate + 3 H2O + Orthophosphate (R10089, EC 4.3.3.6). Catalysed by pyridoxal 5'-phosphate synthase pdxS subunit: ABB07_31170; pyridoxal 5'-phosphate synthase pdxT subunit: ABB07_31175.
* 2-Oxoadipate <=> Glutaryl-CoA. 2-Oxoadipate + CoA + NAD+ <=> Glutaryl-CoA + CO2 + NADH + H+ (R01933, EC 1.2.1.-). Catalysed by dihydrolipoyl dehydrogenase: ABB07_07965, ABB07_27450.
* 3-Dehydroshikimate <=> 3,4-Dihydroxybenzoate. 3-Dehydroshikimate <=> 3,4-Dihydroxybenzoate + H2O (R01627, EC 4.2.1.118). Catalysed by 3-dehydroshikimate dehydratase: ABB07_05430.
* Malonyl-[acyl-carrier protein] + Hexadecanoyl-[acp] <=> 3-Oxostearoyl-[acp]. Hexadecanoyl-[acp] + Malonyl-[acyl-carrier protein] <=> 3-Oxostearoyl-[acp] + Acyl-carrier protein + CO2 (R07762, EC 2.3.1.179). Catalysed by 3-oxoacyl-[acyl-carrier-protein] synthase II: ABB07_00885, ABB07_06660, ABB07_26370.
* 3-Oxostearoyl-[acp] <=> (3R)-3-Hydroxyoctadecanoyl-[acyl-carrier protein]. 3-Oxostearoyl-[acp] + NADPH + H+ <=> (3R)-3-Hydroxyoctadecanoyl-[acyl-carrier protein] + NADP+ (R07763, EC 1.1.1.100). Catalysed by 3-oxoacyl-[acyl-carrier protein] reductase: ABB07_00210, ABB07_10120, ABB07_15195, ABB07_24045, ABB07_29355, ABB07_29470, ABB07_32135, ABB07_32445, ABB07_34030, ABB07_38880.
* Octanoic acid <=> [Lipoyl-carrier protein E2]-N6-octanoyl-L-lysine. ATP + Octanoic acid + Lipoyl-carrier protein E2 <=> [Lipoyl-carrier protein E2]-N6-octanoyl-L-lysine + AMP + Diphosphate (R12429, EC 6.3.1.20). Catalysed by lipoate---protein ligase: ABB07_06580.
* Retinol <=> Retinal. Retinol + NAD+ <=> Retinal + NADH + H+ (R02124, EC 1.1.1.1). Catalysed by S-(hydroxymethyl)glutathione dehydrogenase / alcohol dehydrogenase: ABB07_26845, ABB07_30085; alcohol dehydrogenase, propanol-preferring: ABB07_24405, ABB07_34915.
* CoA <=> Acyl-carrier protein. CoA + Apo-[acyl-carrier protein] <=> Adenosine 3',5'-bisphosphate + Acyl-carrier protein (R01625, EC 2.7.8.7, 2.7.8.-). Catalysed by holo-[acyl-carrier protein] synthase: ABB07_15340; enterobactin synthetase component D / holo-[acyl-carrier protein] synthase: ABB07_05330, ABB07_15185; 4'-phosphopantetheinyl transferase: ABB07_38915, ABB07_38940.
* Acyl-carrier protein <=> Pantetheine 4'-phosphate. Acyl-carrier protein + H2O <=> Pantetheine 4'-phosphate + Apo-[acyl-carrier protein] (R01623, EC 3.1.4.14). Catalysed by [acyl-carrier-protein] phosphodiesterase: ABB07_05335.
* Hexadecanoyl-[acp] <=> Hexadecenoyl-[acyl-carrier protein]. Hexadecanoyl-[acp] + 2 Reduced ferredoxin + Oxygen + 2 H+ <=> Hexadecenoyl-[acyl-carrier protein] + 2 Oxidized ferredoxin + 2 H2O (R08161, EC 1.14.19.2). Catalysed by acyl-[acyl-carrier protein] desaturase: ABB07_05150, ABB07_09495.
* Acetoacetyl-CoA <=> Acetoacetate. Succinyl-CoA + Acetoacetate <=> Succinate + Acetoacetyl-CoA (R00410, EC 2.8.3.5). Catalysed by 3-oxoacid CoA-transferase subunit A: ABB07_00165, ABB07_05195, ABB07_37225; 3-oxoacid CoA-transferase subunit B: ABB07_00170, ABB07_05200, ABB07_37230.
* Acetoacetyl-CoA <=> Acetoacetate. ATP + Acetoacetate + CoA <=> AMP + Diphosphate + Acetoacetyl-CoA (R01357, EC 6.2.1.16). Catalysed by acetoacetyl-CoA synthetase: ABB07_06850, ABB07_06930, ABB07_31875.
* Acetoacetyl-CoA <=> (S)-3-Hydroxybutanoyl-CoA. (S)-3-Hydroxybutanoyl-CoA + NADP+ <=> Acetoacetyl-CoA + NADPH + H+ (R01976, EC 1.1.1.157). Catalysed by 3-hydroxybutyryl-CoA dehydrogenase: ABB07_06435, ABB07_06650, ABB07_12220, ABB07_18810, ABB07_30745, ABB07_37365, ABB07_39210.
* (S)-3-Hydroxybutanoyl-CoA <=> (R)-3-Hydroxybutanoyl-CoA (R03276, EC 5.1.2.3). Catalysed by 3-hydroxyacyl-CoA dehydrogenase / enoyl-CoA hydratase / 3-hydroxybutyryl-CoA epimerase: ABB07_05090.
* Butanoyl-CoA <=> Crotonoyl-CoA. Butanoyl-CoA + NADP+ <=> Crotonoyl-CoA + NADPH + H+ (R09738, EC 1.3.1.86). Catalysed by crotonyl-CoA reductase: ABB07_06445, ABB07_06645, ABB07_39200.
* 3-Oxopropanoate <=> beta-Alanine. beta-Alanine + 2-Oxoglutarate <=> 3-Oxopropanoate + L-Glutamate (R00908, EC 2.6.1.19, 2.6.1.55). Catalysed by 4-aminobutyrate aminotransferase: ABB07_06710; 4-aminobutyrate aminotransferase / (S)-3-amino-2-methylpropionate transaminase / 5-aminovalerate transaminase: ABB07_10590; taurine---2-oxoglutarate transaminase: ABB07_17785.
* Propanoyl-CoA <=> Propanoyl phosphate. Propanoyl-CoA + Orthophosphate <=> Propanoyl phosphate + CoA (R00921, EC 2.3.1.8). Catalysed by phosphate acetyltransferase: ABB07_12040.
* Methylmalonate <=> (R)-Methylmalonyl-CoA. Methylmalonate + CoA + ATP <=> (R)-Methylmalonyl-CoA + AMP + Diphosphate (R03383, EC 6.2.1.-). Catalysed by malonyl-CoA/methylmalonyl-CoA synthetase: ABB07_26165.
* Propanoyl-CoA <=> 2-Methylacetoacetyl-CoA. Propanoyl-CoA + Acetyl-CoA <=> CoA + 2-Methylacetoacetyl-CoA (R00927, EC 2.3.1.16). Catalysed by acetyl-CoA acyltransferase: ABB07_26640, ABB07_34040, ABB07_08305, ABB07_32225.
* Propanoyl-CoA <=> Enzyme N6-(S-propyldihydrolipoyl)lysine. Propanoyl-CoA + Enzyme N6-(dihydrolipoyl)lysine <=> CoA + Enzyme N6-(S-propyldihydrolipoyl)lysine (R10998, EC 2.3.1.168). Catalysed by 2-oxoisovalerate dehydrogenase E2 component (dihydrolipoyl transacylase): ABB07_18730, ABB07_18785.
* 2-Chloro-3-oxoadipate <=> 2,5-Dichloro-4-oxohex-2-enedioate. 2,5-Dichloro-4-oxohex-2-enedioate + 2 NADH + 2 H+ <=> 2-Chloro-3-oxoadipate + Hydrochloric acid + 2 NAD+ (R06848, EC 1.3.1.32). Catalysed by maleylacetate reductase: ABB07_00145, ABB07_00155.
* 2,5-Dichloro-4-oxohex-2-enedioate <=> 2,5-Dichloro-carboxymethylenebut-2-en-4-olide. 2,5-Dichloro-carboxymethylenebut-2-en-4-olide + H2O <=> 2,5-Dichloro-4-oxohex-2-enedioate (R06835, EC 3.1.1.45). Catalysed by carboxymethylenebutenolidase: ABB07_37125.
* Fumarate <=> L-Aspartate. L-Aspartate <=> Fumarate + Ammonia (R00490, EC 4.3.1.1). Catalysed by aspartate ammonia-lyase: aspA (ABB07_34195).
* L-Glutamate <=> L-Glutamine. L-Glutamine + H2O <=> L-Glutamate + Ammonia (R00256, EC 3.5.1.2, 6.3.5.5). Catalysed by glutaminase: ABB07_34200; carbamoyl-phosphate synthase large subunit: carB; carbamoyl-phosphate synthase small subunit: ABB07_31390; phosphoribosylformylglycinamidine synthase subunit PurQ / glutaminase: ABB07_19900.
* L-Glutamate <=> D-Glutamate (R00260, EC 5.1.1.3). Catalysed by glutamate racemase: ABB07_33705.
* 2-Oxoglutarate <=> L-Glutamate. 2 L-Glutamate + NADP+ <=> L-Glutamine + 2-Oxoglutarate + NADPH + H+ (R00114, EC 1.4.1.13). Catalysed by glutamate synthase (NADPH) large chain: ABB07_28235; glutamate synthase (NADPH) small chain: gltD.
* L-Glutamate <=> (S)-1-Pyrroline-5-carboxylate. (S)-1-Pyrroline-5-carboxylate + NAD+ + 2 H2O <=> L-Glutamate + NADH + H+ (R00707, EC 1.2.1.88). Catalysed by 1-pyrroline-5-carboxylate dehydrogenase: ABB07_11490.
* 2-Oxoglutarate <=> L-Glutamate. L-Glutamate + NAD+ + H2O <=> 2-Oxoglutarate + Ammonia + NADH + H+ (R00243, EC 1.4.1.2, 1.4.1.3). Catalysed by glutamate dehydrogenase (NAD(P)+): ABB07_04870; glutamate dehydrogenase: ABB07_22955.
* Glycine + 2-Oxoglutarate <=> Glyoxylate + L-Glutamate. Glycine + H2O + Oxygen <=> Glyoxylate + Ammonia + Hydrogen peroxide (R00366, EC 1.4.3.3). Catalysed by D-amino-acid oxidase: ABB07_05055, ABB07_37290.
* Glyoxylate <=> 2-Hydroxy-3-oxopropanoate. 2 Glyoxylate <=> 2-Hydroxy-3-oxopropanoate + CO2 (R00013, EC 4.1.1.47). Catalysed by tartronate-semialdehyde synthase: ABB07_07500.
* (4R)-4-Hydroxy-2-oxoglutarate <=> L-erythro-4-Hydroxyglutamate. L-erythro-4-Hydroxyglutamate + 2-Oxoglutarate <=> (4R)-4-Hydroxy-2-oxoglutarate + L-Glutamate (R05052, EC 2.6.1.1). Catalysed by aspartate aminotransferase: ABB07_15765.
* L-erythro-4-Hydroxyglutamate <=> L-1-Pyrroline-3-hydroxy-5-carboxylate. L-1-Pyrroline-3-hydroxy-5-carboxylate + NAD+ + 2 H2O <=> L-erythro-4-Hydroxyglutamate + NADH + H+ (R04444, EC 1.2.1.88). Catalysed by 1-pyrroline-5-carboxylate dehydrogenase: ABB07_11490.
* L-erythro-4-Hydroxyglutamate <=> L-1-Pyrroline-3-hydroxy-5-carboxylate. L-1-Pyrroline-3-hydroxy-5-carboxylate + NADP+ + 2 H2O <=> L-erythro-4-Hydroxyglutamate + NADPH + H+ (R04445, EC 1.2.1.88). Catalysed by 1-pyrroline-5-carboxylate dehydrogenase: ABB07_11490.
* L-erythro-4-Hydroxyglutamate <=> L-4-Hydroxyglutamate semialdehyde. L-erythro-4-Hydroxyglutamate + NADH + H+ <=> L-4-Hydroxyglutamate semialdehyde + NAD+ + H2O (R05051, EC 1.2.1.88). Catalysed by 1-pyrroline-5-carboxylate dehydrogenase: ABB07_11490.
* Glyoxylate <=> Glycolate. Glycolate + Acceptor <=> Glyoxylate + Reduced acceptor (R00476, EC 1.1.99.14). Catalysed by glycolate dehydrogenase FAD-linked subunit: ABB07_23345.
* Hydroxypyruvate <=> 2-Hydroxy-3-oxopropanoate (R01394, EC 5.3.1.22). Catalysed by hydroxypyruvate isomerase: ABB07_07480.
* Glycine <=> L-2-Amino-3-oxobutanoic acid. Acetyl-CoA + Glycine <=> CoA + L-2-Amino-3-oxobutanoic acid (R00371, EC 2.3.1.29). Catalysed by glycine C-acetyltransferase: ABB07_04825.
* Glycine <=> L-Threonine. L-Threonine <=> Glycine + Acetaldehyde (R00751, EC 4.1.2.48). Catalysed by threonine aldolase: ABB07_33355.
* L-Threonine <=> L-2-Amino-3-oxobutanoic acid. L-Threonine + NAD+ <=> L-2-Amino-3-oxobutanoic acid + NADH + H+ (R01465, EC 1.1.1.103). Catalysed by threonine 3-dehydrogenase: tdh (ABB07_04830).
* (S)-Lactate <=> Acetate. (S)-Lactate + Oxygen <=> Acetate + CO2 + H2O (R00319, EC 1.13.12.4). Catalysed by lactate 2-monooxygenase: ABB07_03040.
* Acetate <=> Acetyl-CoA. ATP + Acetate + CoA <=> ADP + Acetyl-CoA + Orthophosphate (R00229, EC 6.2.1.13). Catalysed by acetate---CoA ligase (ADP-forming): ABB07_21430.
* Acetate <=> Acetyl adenylate. ATP + Acetate <=> Diphosphate + Acetyl adenylate (R00316, EC 6.2.1.1). Catalysed by acetyl-CoA synthetase: ABB07_07515, ABB07_17385.
* Acetyl adenylate <=> Acetyl-CoA. Acetyl adenylate + CoA <=> AMP + Acetyl-CoA (R00236, EC 6.2.1.1). Catalysed by acetyl-CoA synthetase: ABB07_07515, ABB07_17385.
* Acetaldehyde <=> Acetate. Acetaldehyde + NAD+ + H2O <=> Acetate + NADH + H+ (R00710, EC 1.2.1.3). Catalysed by aldehyde dehydrogenase (NAD+): ABB07_14390, ABB07_17185, ABB07_26725, ABB07_30080, ABB07_34795, ABB07_37995.
* Acetaldehyde <=> Acetate. Acetaldehyde + NADP+ + H2O <=> Acetate + NADPH + H+ (R00711, EC 1.2.1.-). Catalysed by aldehyde dehydrogenase: ABB07_32860.
* Acetyl phosphate <=> Acetate. Acetyl phosphate + H2O <=> Acetate + Orthophosphate (R00317, EC 3.6.1.7). Catalysed by acylphosphatase: ABB07_11055.
* Pyruvate <=> Acetyl-CoA. Pyruvate + CoA + NAD+ <=> Acetyl-CoA + CO2 + NADH + H+ (R00209, EC 1.2.1.104). Catalysed by pyruvate dehydrogenase E1 component: ABB07_26455, ABB07_27435; dihydrolipoyl dehydrogenase: ABB07_07965, ABB07_27450.
* Pyruvate <=> L-Cysteine. L-Cysteine + H2O <=> Hydrogen sulfide + Pyruvate + Ammonia (R00782, EC 4.4.1.1, 4.4.1.13, 4.4.1.28). Catalysed by cystathionine gamma-lyase: ABB07_19285; cysteine-S-conjugate beta-lyase: ABB07_02675; L-cysteine desulfidase: ABB07_33615.
* L-Cystine <=> Thiocysteine. L-Cystine + H2O <=> Pyruvate + Ammonia + Thiocysteine (R02408, EC 4.4.1.1, 4.4.1.13). Catalysed by cystathionine gamma-lyase: ABB07_19285; cysteine-S-conjugate beta-lyase: ABB07_02675.
* L-Cysteate <=> 3-Sulfopyruvate. L-Cysteate + 2-Oxoglutarate <=> 3-Sulfopyruvate + L-Glutamate (R02433, EC 2.6.1.1). Catalysed by aspartate aminotransferase: ABB07_15765.
* D-Alanine <=> D-Alanyl-D-alanine. ATP + 2 D-Alanine <=> ADP + Orthophosphate + D-Alanyl-D-alanine (R01150, EC 6.3.2.4). Catalysed by D-alanine-D-alanine ligase: ABB07_11220.
* Pyruvate <=> Mercaptopyruvate. Mercaptopyruvate + Thioredoxin <=> Hydrogen sulfide + Pyruvate + Thioredoxin disulfide (R03105, EC 2.8.1.2). Catalysed by thiosulfate/3-mercaptopyruvate sulfurtransferase: ABB07_09485, ABB07_20405.
* D-Cysteine <=> Pyruvate. D-Cysteine + H2O <=> Hydrogen sulfide + Ammonia + Pyruvate (R01874, EC 4.4.1.15). Catalysed by D-cysteine desulfhydrase: ABB07_03450.
* Pyruvate <=> Acetate. Pyruvate + Ubiquinone + H2O <=> Acetate + Ubiquinol + CO2 (R03145, EC 1.2.5.1). Catalysed by pyruvate dehydrogenase (quinone): ABB07_06210.
* 3-Sulfinylpyruvate <=> 3-Sulfino-L-alanine. 3-Sulfino-L-alanine + 2-Oxoglutarate <=> 3-Sulfinylpyruvate + L-Glutamate (R02619, EC 2.6.1.1). Catalysed by aspartate aminotransferase: ABB07_15765.
* L-Cysteine + [Enzyme]-cysteine <=> [Enzyme]-S-sulfanylcysteine. [Enzyme]-cysteine + L-Cysteine <=> [Enzyme]-S-sulfanylcysteine + L-Alanine (R07460, EC 2.8.1.7). Catalysed by cysteine desulfurase: ABB07_09300, ABB07_11660, ABB07_27570.
* 3-Sulfino-L-alanine <=> Hypotaurine. 3-Sulfino-L-alanine <=> Hypotaurine + CO2 (R02466, EC 4.1.1.15). Catalysed by glutamate decarboxylase: ABB07_17175.
* Taurine <=> L-Cysteate. L-Cysteate <=> Taurine + CO2 (R01682, EC 4.1.1.15). Catalysed by glutamate decarboxylase: ABB07_17175.
* Taurine <=> Sulfoacetaldehyde. Taurine + 2-Oxoglutarate <=> Sulfoacetaldehyde + L-Glutamate (R01684, EC 2.6.1.55). Catalysed by taurine---2-oxoglutarate transaminase: ABB07_17785.
* Mercaptopyruvate <=> L-Cysteine. L-Cysteine + 2-Oxoglutarate <=> Mercaptopyruvate + Glutamate (R00896, EC 2.6.1.1). Catalysed by aspartate aminotransferase: ABB07_15765.
* Phosphoenolpyruvate <=> Pyruvate. Nucleoside triphosphate + Pyruvate <=> NDP + Phosphoenolpyruvate (R02320, EC 2.7.1.40). Catalysed by pyruvate kinase: ABB07_12050, ABB07_28305.
* Phosphoenolpyruvate <=> Enolpyruvoyl-2-diphospho-5'-guanosine. Phosphoenolpyruvate + GTP <=> Enolpyruvoyl-2-diphospho-5'-guanosine + Diphosphate (R12646, EC 2.7.7.105). Catalysed by 2-phospho-L-lactate/phosphoenolpyruvate guanylyltransferase: ABB07_11235.
* Enolpyruvoyl-2-diphospho-5'-guanosine <=> Dehydro coenzyme F420-0. Enolpyruvoyl-2-diphospho-5'-guanosine + 7,8-Didemethyl-8-hydroxy-5-deazariboflavin <=> GMP + Dehydro coenzyme F420-0 (R12648, EC 2.7.8.28). Catalysed by LPPG:FO 2-phospho-L-lactate transferase: ABB07_22765.
* Dehydro coenzyme F420-0 <=> Coenzyme F420-0. Coenzyme F420-0 + FMN <=> Dehydro coenzyme F420-0 + Reduced FMN (R12720, EC 1.3.8.17). Catalysed by dehydro coenzyme F420 reductase / coenzyme F420-0:L-glutamate ligase / coenzyme F420-1:gamma-L-glutamate ligase: ABB07_22760.
* Oxaloacetate <=> L-Aspartate. L-Aspartate + H2O + Oxygen <=> Oxaloacetate + Ammonia + Hydrogen peroxide (R00357, EC 1.4.3.16). Catalysed by L-aspartate oxidase: ABB07_17020.
* 2-Oxoglutarate <=> Succinyl-CoA. 2-Oxoglutarate + CoA + NAD+ <=> Succinyl-CoA + CO2 + NADH + H+ (R08549, EC 1.2.1.105). Catalysed by dihydrolipoyl dehydrogenase: ABB07_07965, ABB07_27450; multifunctional 2-oxoglutarate metabolism enzyme: kgd.
* D-Glutamate <=> D-Glutamine. D-Glutamine + H2O <=> D-Glutamate + Ammonia (R01579, EC 3.5.1.2). Catalysed by glutaminase: ABB07_34200; phosphoribosylformylglycinamidine synthase subunit PurQ / glutaminase: ABB07_19900.
* (3S)-Citramalyl-CoA <=> (S)-2-Methylmalate. Succinyl-CoA + (S)-2-Methylmalate <=> Succinate + (3S)-Citramalyl-CoA (R03154, EC 2.8.3.22). Catalysed by itaconate CoA-transferase: ABB07_30005.
* trans,trans-Farnesyl diphosphate <=> (1E,4S,5E,7R)-Germacra-1(10),5-dien-11-ol. trans,trans-Farnesyl diphosphate + H2O <=> (1E,4S,5E,7R)-Germacra-1(10),5-dien-11-ol + Diphosphate (R07647, EC 4.2.3.22). Catalysed by germacradienol/geosmin synthase: ABB07_08020.
* 2-Methylpropanoyl-CoA <=> 2-Methylprop-2-enoyl-CoA. 2-Methylpropanoyl-CoA + Acceptor <=> 2-Methylprop-2-enoyl-CoA + Reduced acceptor (R02661, EC 1.3.8.5, 1.3.8.7). Catalysed by acyl-CoA dehydrogenase: ABB07_30170, ABB07_37355, ABB07_37360; short-chain 2-methylacyl-CoA dehydrogenase: ABB07_24160.
* 2-Methylprop-2-enoyl-CoA <=> (S)-3-Hydroxyisobutyryl-CoA. 2-Methylprop-2-enoyl-CoA + H2O <=> (S)-3-Hydroxyisobutyryl-CoA (R04224, EC 4.2.1.17). Catalysed by enoyl-CoA hydratase: ABB07_11840; 3-hydroxyacyl-CoA dehydrogenase / enoyl-CoA hydratase / 3-hydroxybutyryl-CoA epimerase: ABB07_05090.
* (S)-3-Hydroxyisobutyrate <=> (S)-Methylmalonate semialdehyde. (S)-3-Hydroxyisobutyrate + NAD+ <=> (S)-Methylmalonate semialdehyde + NADH + H+ (R05066, EC 1.1.1.31). Catalysed by 3-hydroxyisobutyrate dehydrogenase: ABB07_05460, ABB07_22030.
* (S)-Methylmalonate semialdehyde <=> Propanoyl-CoA. (S)-Methylmalonate semialdehyde + CoA + NAD+ <=> Propanoyl-CoA + CO2 + NADH + H+ (R00935, EC 1.2.1.27). Catalysed by malonate-semialdehyde dehydrogenase (acetylating) / methylmalonate-semialdehyde dehydrogenase: ABB07_24450.
* (S)-Methylmalonate semialdehyde <=> Methylmalonate. (S)-Methylmalonate semialdehyde + NAD+ + H2O <=> Methylmalonate + NADH + H+ (R03869, EC 1.2.1.3). Catalysed by aldehyde dehydrogenase (NAD+): ABB07_14390, ABB07_17185, ABB07_26725, ABB07_30080, ABB07_34795, ABB07_37995.
* (S)-Methylmalonate semialdehyde <=> L-3-Aminoisobutanoate. L-3-Aminoisobutanoate + 2-Oxoglutarate <=> (S)-Methylmalonate semialdehyde + L-Glutamate (R04188, EC 2.6.1.22). Catalysed by 4-aminobutyrate aminotransferase / (S)-3-amino-2-methylpropionate transaminase / 5-aminovalerate transaminase: ABB07_10590.
* 2-Methylpropanoyl-CoA <=> [Dihydrolipoyllysine-residue (2-methylpropanoyl)transferase] S-(2-methylpropanoyl)dihydrolipoyllysine. 2-Methylpropanoyl-CoA + Enzyme N6-(dihydrolipoyl)lysine <=> CoA + [Dihydrolipoyllysine-residue (2-methylpropanoyl)transferase] S-(2-methylpropanoyl)dihydrolipoyllysine (R02662, EC 2.3.1.168). Catalysed by 2-oxoisovalerate dehydrogenase E2 component (dihydrolipoyl transacylase): ABB07_18730, ABB07_18785.
* Phenylpyruvate <=> 2-Hydroxyphenylacetate. Phenylpyruvate + Oxygen <=> 2-Hydroxyphenylacetate + CO2 (R01372, EC 1.13.11.27). Catalysed by 4-hydroxyphenylpyruvate dioxygenase: ABB07_23340.
* 2-Phenylacetamide <=> Phenylacetic acid. 2-Phenylacetamide + H2O <=> Phenylacetic acid + Ammonia (R02540, EC 3.5.1.4). Catalysed by amidase: ABB07_03715, ABB07_04005, ABB07_33135.
* Benzene-1,2,4-triol <=> 2-Maleylacetate. Benzene-1,2,4-triol + Oxygen <=> 2-Maleylacetate (R03891, EC 1.13.11.37). Catalysed by hydroxyquinol 1,2-dioxygenase: ABB07_00150.
* Benzene-1,2,4-triol <=> 3-Hydroxy-cis,cis-muconate. Benzene-1,2,4-triol + Oxygen <=> 3-Hydroxy-cis,cis-muconate (R04061, EC 1.13.11.37). Catalysed by hydroxyquinol 1,2-dioxygenase: ABB07_00150.
* Maleylpyruvate <=> 3-Fumarylpyruvate (R03868, EC 5.2.1.4). Catalysed by maleylpyruvate isomerase: ABB07_28665, ABB07_33440.
* L-Phenylalanine <=> 2-Phenylacetamide. L-Phenylalanine + Oxygen <=> 2-Phenylacetamide + CO2 (R00698, EC 1.11.1.21). Catalysed by catalase-peroxidase: ABB07_02200, ABB07_04155.
* L-Tyrosine + 3,4-Dihydroxy-L-phenylalanine <=> Dopaquinone. 3,4-Dihydroxy-L-phenylalanine + L-Tyrosine + Oxygen <=> Dopaquinone + 3,4-Dihydroxy-L-phenylalanine + H2O (R02078, EC 1.14.18.1). Catalysed by tyrosinase: ABB07_24575, ABB07_34930.
* Mandelonitrile <=> Prunasin. Prunasin + H2O <=> Mandelonitrile + D-Glucose (R02558, EC 3.2.1.21). Catalysed by beta-glucosidase: ABB07_10565, ABB07_11400, ABB07_26340; beta-glucosidase: ABB07_05535, ABB07_23940, ABB07_25615.
* Prunasin <=> Amygdalin. Prunasin + D-Glucose <=> Amygdalin + H2O (R02985, EC 3.2.1.21). Catalysed by beta-glucosidase: ABB07_10565, ABB07_11400, ABB07_26340; beta-glucosidase: ABB07_05535, ABB07_23940, ABB07_25615.
* Quercetin <=> Isoquercitrin. Isoquercitrin + H2O <=> Quercetin + beta-D-Glucose (R13065, EC 3.2.1.21). Catalysed by beta-glucosidase: ABB07_10565, ABB07_11400, ABB07_26340; beta-glucosidase: ABB07_05535, ABB07_23940, ABB07_25615.
* Ferulate <=> Feruloyl-CoA. Ferulate + CoA + ATP <=> Feruloyl-CoA + Products of ATP breakdown (R05744, EC 6.2.1.34). Catalysed by trans-feruloyl-CoA synthase: ABB07_36560.
* 4-Coumaryl alcohol <=> p-Hydroxyphenyl lignin (R04007, EC 1.11.1.21). Catalysed by catalase-peroxidase: ABB07_02200, ABB07_04155.
* Coniferyl alcohol <=> Guaiacyl lignin (R02596, EC 1.11.1.21). Catalysed by catalase-peroxidase: ABB07_02200, ABB07_04155.
* Sinapyl alcohol <=> Syringyl lignin (R03919, EC 1.11.1.21). Catalysed by catalase-peroxidase: ABB07_02200, ABB07_04155.
